ArabidopsisCoreModel (ankueken/network_reduction_by_balanced_complexes): genome-scale metabolic model of Arabidopsis thaliana
File ArabidopsisCoreModel.mat in the GitHub repository ankueken/network_reduction_by_balanced_complexes.

The model has 678 reactions, 407 metabolites and 633 genes. Metabolites by compartment: chloroplast 178, cytosol 122, mitochondria 71, peroxisome 34, lumen 1, intercellular 1.

Subsystems (reactions, genes):
- transport: 192, 0
- export: 89, 0
- pyruvate metabolism: 21, 24
- nucleotide metabolism: 20, 21
- proline synthesis: 14, 7
- photorespiration: 13, 29
- glycolysis: 11, 28
- glutamate synthesis: 10, 9
- histidine synthesis: 10, 11
- IMP synthesis: 10, 12
- aspartate synthesis: 9, 11
- Calvin-Benson cycle, pentose phosphate pathway: 8, 6
- starch synthesis: 8, 15
- starch degradation: 8, 10
- gluconeogenesis, glycolysis: 8, 12
- pentose phosphate pathway: 8, 15
- arginine synthesis: 8, 8
- isoleucine synthesis: 8, 9
- import: 8, 0
- Calvin-Benson cycle, glycolysis: 7, 13
- Shikimate pathway: 7, 10
- glycine synthesis: 7, 17
- leucine synthesis: 7, 14
- lysine synthesis: 7, 11
- methionine synthesis: 7, 13
- light reactions: 6, 55
- alanine synthesis: 6, 4
- cysteine synthesis: 6, 13
- glutamate degradation: 6, 12
- tryptophan synthesis: 6, 15
- Calvin-Benson cycle: 5, 19
- sucrose synthesis, gluconeogenesis, glycolysis: 5, 10
- sucrose synthesis: 5, 6
- gluconeogenesis: 5, 11
- tricarboxylic acid cycle, glyoxylate cycle: 5, 8
- tricarboxylic acid cycle: 5, 16
- oxidative phosphorylation: 5, 66
- leucine synthesis, valine synthesis: 5, 4
- proline degradation: 5, 3
- UMP synthesis: 5, 4
- sucrose degradation: 4, 10
- pyrophosphate recycling: 4, 9
- THF recycling: 4, 4
- ADN salvage: 4, 10
- nitrate assimilation: 4, 4
- sulfur assimilation: 4, 11
- serine synthesis: 4, 6
- biomass reaction: 4, 0
- cellulose synthesis: 3, 10
- pyruvate decarboxylation: 3, 7
- glutamine synthesis: 3, 7
- methionine synthesis, threonine synthesis: 3, 4
- methionine synthesis, THF recycling: 3, 10
- phenylalanine synthesis, tyrosine synthesis: 3, 4
- GMP synthesis: 3, 5
- maintenance: 3, 0
- sucrose synthesis, sucrose degradation, gluconeogenesis: 2, 3
- sucrose synthesis, sucrose degradation: 2, 3
- sucrose synthesis, sucrose degradation, pyrophosphate recycling: 2, 2
- trehalose synthesis: 2, 13
- photorespiration, glycine synthesis: 2, 4
- actyl-coenzyme A synthesis: 2, 7
- fatty acid synthesis: 2, 7
- carbon fixation: 2, 14
- valine synthesis: 2, 3
- AMP synthesis: 2, 4
- im-/export: 2, 0
- starch degradation, sucrose degradation: 1, 1
- pyruvate decarboxylation, tricarboxylic acid cycle: 1, 3
- tricarboxylic acid cycle, oxidative phosphorylation: 1, 12
- PRPP synthesis: 1, 4
- TRX recycling: 1, 4
- arginine synthesis, UMP synthesis: 1, 2
- arginine synthesis, IMP synthesis, AMP synthesis: 1, 1
- asparagine synthesis, lysine synthesis, methionine synthesis: 1, 3
- isoleucine synthesis, leucine synthesis, valine synthesis: 1, 2
- lysine synthesis, methionine synthesis, threonine synthesis: 1, 6
- phenylalanine synthesis: 1, 6
- serine racemization: 1, 1
- threonine synthesis: 1, 3
- tyrosine synthesis: 1, 1
- CTP synthesis: 1, 5

Biomass reaction Carbon limiting biomass: 227.347 Starch, X+2 glucose units [chloroplast] + 2.27742 Maltose [cytosol] + 33.8494 Glucose [cytosol] + 0.58559 Adenosine triphosphate [cytosol] + 0.61307 Uridine triphosphate [cytosol] + 45.3982 Sucrose [cytosol] + 14.7742 Fructose [cytosol] + 1.15818 Trehalose [cytosol] + 363.883 Cellulose, 2 repeat units [cytosol] + 1.30199 Succinate [mitochondria] + 77.5839 Fumarate [mitochondria] + 38.112 Malate [mitochondria] + 0.31189 Shikimate [chloroplast] + 779.97 Malonyl-acyl-carrier-protein [chloroplast] + 14.6073 Ornithine [chloroplast] + 45.7267 Glutamine [cytosol] + 90.6841 Aspartate [cytosol] + 103.376 Glutamate [cytosol] + 61.8204 Asparagine [cytosol] + 132.782 Serine [cytosol] + 27.9121 Cysteine [cytosol] + 0.15305 GABA, 4-Aminobutyrate [cytosol] + 125.429 Threonine [cytosol] + 245.77 Glycine [cytosol] + 30.3798 Methionine [cytosol] + 5.53164 Urea [mitochondria] + 96.8832 Proline [cytosol] + 0.49638 Cytidine triphosphate [cytosol] + 0.40478 Guanosine triphosphate [cytosol] + 0.68091 2-Deoxyadenosine 5-triphosphate [cytosol] + 0.40366 2-Deoxycytidine 5-triphosphate [cytosol] + 0.37141 2-Deoxyguanosine 5-triphosphate [cytosol] + 0.69281 2-Deoxythymidine 5-triphosphate [cytosol] + 207.461 Alanine [cytosol] + 64.1977 Arginine [cytosol] + 92.8976 Lysine [cytosol] + 29.8197 Histidine [cytosol] + 80.5717 Isoleucine [cytosol] + 142.422 Leucine [cytosol] + 59.6508 Phenylalanine [cytosol] + 15.0859 Tryptophan [cytosol] + 42.3346 Tyrosine [cytosol] + 131.213 Valine [cytosol] => 2673.89 H+, proton [chloroplast] + 779.97 Acyl-carrier protein [chloroplast]

Biomass reaction Nitrogen limiting biomass: 335.543 Starch, X+2 glucose units [chloroplast] + 5.37965 Maltose [cytosol] + 23.5392 Glucose [cytosol] + 0.62086 Adenosine triphosphate [cytosol] + 0.65 Uridine triphosphate [cytosol] + 87.0151 Sucrose [cytosol] + 10.6691 Fructose [cytosol] + 2.82436 Trehalose [cytosol] + 363.883 Cellulose, 2 repeat units [cytosol] + 1.62992 Succinate [mitochondria] + 11.5874 Fumarate [mitochondria] + 10.8986 Malate [mitochondria] + 0.19059 Shikimate [chloroplast] + 826.957 Malonyl-acyl-carrier-protein [chloroplast] + 9.64682 Ornithine [chloroplast] + 84.1204 Glutamine [cytosol] + 154.489 Aspartate [cytosol] + 176.895 Glutamate [cytosol] + 110.85 Asparagine [cytosol] + 224.023 Serine [cytosol] + 47.3624 Cysteine [cytosol] + 0.58323 GABA, 4-Aminobutyrate [cytosol] + 204.616 Threonine [cytosol] + 415.158 Glycine [cytosol] + 51.8182 Methionine [cytosol] + 10.3653 Urea [mitochondria] + 164.003 Proline [cytosol] + 0.52628 Cytidine triphosphate [cytosol] + 0.42916 Guanosine triphosphate [cytosol] + 0.72193 2-Deoxyadenosine 5-triphosphate [cytosol] + 0.42798 2-Deoxycytidine 5-triphosphate [cytosol] + 0.39378 2-Deoxyguanosine 5-triphosphate [cytosol] + 0.73455 2-Deoxythymidine 5-triphosphate [cytosol] + 351.016 Alanine [cytosol] + 142.535 Arginine [cytosol] + 159.107 Lysine [cytosol] + 50.5994 Histidine [cytosol] + 136.842 Isoleucine [cytosol] + 241.743 Leucine [cytosol] + 101.656 Phenylalanine [cytosol] + 26.6481 Tryptophan [cytosol] + 71.7365 Tyrosine [cytosol] + 222.618 Valine [cytosol] => 5581.92 H+, proton [chloroplast] + 826.957 Acyl-carrier protein [chloroplast]